Path2Models BMID000000140233: Polycyclic aromatic hydrocarbon degradation
Organism: Thauera sp. (strain MZ1T)
3 reactions and 2 genes.
The model assigns no subsystems; reactions are grouped by the KEGG pathway of their KEGG reaction, so a group may be only a fragment of its pathway. Arrows are two-way because the pipeline did not curate directions.

reaction | equation | compartment | EC | gene rule | PMID
MNXR4119_i: Protocatechuate:oxygen 3,4-oxidoreductase (decyclizing) | 2 H(+) + 3-carboxy-cis,cis-muconate(3-) ⇌ 3,4-dihydroxybenzoate + dioxygen | intracellular | 1.13.11.3 | Tmz1t_1486 | -
MNXR7212_i: salicylate,NADH:oxygen oxidoreductase (1-hydroxylating, decarboxylating) | 2 H(+) + NADH(2-) + salicylate + dioxygen ⇌ CO(2) + catechol + H2O + NAD(+) | intracellular | 1.14.13.1 | Tmz1t_4031 | -
MNXR16236_i: 1-hydroxy-2-naphthoate,NADH:oxygen oxidoreductase (2-hydroxylating, decarboxylating) | 2 H(+) + NADH(2-) + 1-hydroxy-2-naphthoate + dioxygen ⇌ CO(2) + H2O + NAD(+) + naphthalene-1,2-diol | intracellular | 1.14.13.1, 1.14.13.135 | Tmz1t_4031 | -

Genes: Tmz1t_1486, Tmz1t_4031